Exchange and demand reactions in an organism or community that the file does not name
Subsystem of SRR9206145.asm1 (Gibbons-Lab/2021_microbiome_course_data), a genome-scale metabolic model of an organism or community that the file does not name. It holds 242 reactions.

Boundary reactions, cytosol, leaves the system: P-Cresol; S-Adenosyl-4-methylthio-2-oxobutanoate; Lipoate (protein bound); Siroheme.

Boundary reactions, extracellular space, both ways: (S)-Propane-1,2-diol; 1,4-alpha-D-glucan; 2',3'-Cyclic AMP; 2',3'-Cyclic CMP; 2',3'-Cyclic GMP; 2',3'-Cyclic UMP; 2,5-diketo-D-gluconate; 2-Aminoethylphosphonate; 2-Dehydro-D-gluconate; N 2 methyl 3 5 dinitrophenyl 4 methyl 3 5 dinitroaniline; 2 methylpropanoic acid; 2-Phosphoglycolate; N N bis 3 5 dinitrotolyl amine; 3 AMP; 3 CMP; 3 methylbutanoic acid; 3 UMP; 4-Amino-5-hydroxymethyl-2-methylpyrimidine; 4-Hydroxy-benzyl alcohol; 4-Hydroxyphenylacetate; Trans 4 Hydroxy L proline; 4 Oxopentanoate; 5'-deoxyribose; 5-Methylthio-D-ribose; L-alanine-D-glutamate-meso-2,6-diaminoheptanedioate-D-alanine; L-alanine-D-glutamate-meso-2,6-diaminoheptanedioate; L-alanine-D-glutamate; L-alanine-L-glutamate; Alpha L Arabinan; L-Cysteate; 3 Hydroxy 10 phenyldecanoic acid; 3 Hydroxy 7 phenylheptanoic acid; 3 Hydroxy 6 phenylhexanoic acid; 3 Hydroxy 9 phenylnonanoic acid; 3 Hydroxy 8 phenyloctanoic acid; 3 Hydroxy 5 phenylpentanoic acic; 4-aminobenzoate-glutamate; L Arabinitol; Acetaldehyde; N-Acetyl-L-glutamate; R Acetoin; Acetamide; Adenine; D-Alanine; L-Alanine; Alginate 5 units of D mannuronate completelly acetylated; D-Allose; N-Acetyl-D-glucosamine(anhydrous)N-Acetylmuramic acid; D Arabinose; L-Arabinose; Alpha-L-Arabinan (3 subunits); L-Arginine; L-Asparagine; Arsenite; L-Aspartate; Biotin; Benzoate; Calcium; L-Carnosine; Cellobiose; Choline; Choline sulfate; Chsterol c; Citrate; Chloride; Carboxymycobactin T (R=8 carbon, final carbon is carboxyl group); CO2; Carbon monoxide; Coenzyme A; Co2+; L-Carnitine; Copper; L-Cysteine; 2,3-dihydroxybenzoate; DAMP; Decanoate (n-C10:0); DCMP; DGMP; DIMP C10H12N4O7P; Deoxyribose; DTMP; DUMP; 1-deoxy-D-xylulose; Enterochelin; Formaldehyde; Fe2+; Iron (Fe3+); Fe(III)dicitrate; 2-3-dihydroxybenzoylserine trimer-Fe-III; Ferrypyoverdine P putida KT2440 specific; Fe-enterobactin; Folate; D-Fructose; L-Fucose; Fumarate; Sn-Glycero-3-phosphocholine; Glycerophosphoglycerol; Glycerophosphoserine; Beta D-Galactose; D-Galactose; D-Galactarate; D-Galactonate; D Galactarate; Galactitol; D-Galacturonate; Glycolaldehyde; D-Glucose; D Gluconate; D-Glucuronate; L-Glutamine; L-Glutamate; Beta-1,3/1,4-glucan (Barley, n=4, Glc beta1->3,4 Glc); Beta-1,3/1,4-glucan (Barley, n=6, Glc beta1->3,4 Glc); Glycine; D-Glyceraldehyde; Glycine betaine; Glycerol 3-phosphate; Glycerol; Glycolate; Reduced glutathione; Guanine; Hydrogen; Hydrogen peroxide; H2O; Hydrogen sulfide; H+; Hydroxylamine; Bicarbonate; 3-[(3aS,4S,5R,7aS)-5-hydroxy-7a-methyl-1-oxo-octahydro-1H-indene-4-carboxylate; L-Histidine; Heptanoate; Hexanoate (n-C6:0); Isobutanol; L-Isoleucine; IMP; Indole; Myo-Inositol; Iron bound extracellular staphyloferrin A; Iron bound extracellular staphyloferrin B; Potassium; D-Lactate; L-Lactate; Lactose; L-Leucine; Lipoate; Laminaribiose; L-Lysine; L-Lyxose; M-Xylene; D-Malate.

Boundary reactions, extracellular space, both ways: L-Malate; Maltose; D-Mannose; Mannotetraose; Methanol; D-Methionine; L-Methionine; L methionine R oxide; L Methionine S oxide; Magnesium; Manganese; Molybdate; Methanesulfonate; Nitrogen; Ammonium; Nitrite; Nitrate; Nitric oxide; O2; Octadecenoate (n-C18:1); Octanoate (n-C8:0); Ornithine; Oxalate; P-methyltoluene; Phenylacetaldehyde; Phenethylamine; L-Phenylalanine; 10 Phenyldecanoic acid; 7 Phenylheptanoic acid; 6 Phenylhexanoic acid; Protoheme; 9 Phenylnonanoic acid; 8 Phenyloctanoic acid; 5 phenylvaleric acid; Phosphate; Pimelate; Diphosphate; L-Proline; L-Prolinylglycine; Pentanoate; Putrescine; Pyoverdine P putida specific; Raffinose; D-Ribose; Riboflavin C17H20N4O6; L-Rhamnose; Sulfur; Salicylate; Salmochelin-S4; Salmochelin-S4-Fe-III; D-Sorbitol; Selenate; D-Serine; L-Serine; Siroheme; Selenite; Sulfite; Sulfate; Spermidine; Staphyloferrin A; Staphyloferrin B; Succinate; Sucrose; D-tartrate; Taurine; Tetrathionate; Thiamin; L-Threonine; Thymine; 2 4 6 Trinitrotoluene; Toluene; Trehalose; L-Tryptophan; L-Tyrosine; UDP-N-acetyl-D-glucosamine; Undecaprenyl diphosphate; Undecaprenyl phosphate; Uracil; Urate; Urea; L-Valine; Xanthine; Xanthosine 5'-phosphate; Xylotriose; D-Xylose; Xylan (4 backbone units, 1 glcur side chain); Xylobiose; Zinc.